# Cationic antimicrobial peptide (CAMP) resistance - Corynebacterium ulcerans 210931
KEGG pathway cuq01503
Organism: Corynebacterium ulcerans 210931 (Prokaryotes > Bacteria > Actinomycetota > Corynebacterium)
Derived from the reference map by orthology, which does not show that the pathway is active here.
Class: Human Diseases > Drug resistance: antimicrobial

Genes
  cwlM (Cul210931_2288): N-acetylmuramoyl-L-alanine amidase [K01448; EC 3.5.1.28]
  ppiA (Cul210931_0020): Peptidyl-prolyl cis-trans isomerase [K03767; EC 5.2.1.8]
  Cul210931_1045: Hypothetical protein [K14205; EC 2.3.2.3]
